v4.1.2 (JBiaggi/GECKO): Reactions with no subsystem (part 1 of 10)
Organism: Yarrowia lipolytica
2514 reactions and 838 genes.

reaction | equation | compartment | EC | gene rule | PMID
acetic ester transport | ethyl acetate [cytoplasm] → ethyl acetate [extracellular] | several | - | - | 10653746
glycogen vacuolar 'transport' via autophagy | glycogen [cytoplasm] → glycogen [vacuole] | several | - | - | 11486014
iron (II) transport | iron [cytoplasm] → iron [mitochondrion] | several | - | - | 9660806
isoamyl acetate transport | isoamyl acetate [cytoplasm] → isoamyl acetate [extracellular] | several | - | - | 10653746
isobutyl acetate transport | isobutyl acetate [cytoplasm] → isobutyl acetate [extracellular] | several | - | - | 10653746
acetylcarnitine transport | O-acetylcarnitine [peroxisome] → O-acetylcarnitine [cytoplasm] | several | - | - | -
carnithine-acetylcarnithine carrier | 2.12959 prot_Q6CDA3 [cytoplasm] + (R)-carnitine [mitochondrion] + O-acetylcarnitine [cytoplasm] → (R)-carnitine [cytoplasm] + O-acetylcarnitine [mitochondrion] | several | - | YALI0C02431g | -
L-carnitine transport (reversible) | 0.847574 prot_Q6CCP6 [cytoplasm] + (R)-carnitine [cytoplasm] → (R)-carnitine [extracellular] | several | - | YALI0C07678g | -
L-carnitine transport | 0.847574 prot_Q6CCP6 [cytoplasm] + (R)-carnitine [extracellular] → (R)-carnitine [cytoplasm] | several | - | YALI0C07678g | -
carnitine transport | (R)-carnitine [cytoplasm] → (R)-carnitine [peroxisome] | several | - | - | -
carnitine-acetylcarnitine carrier | (R)-carnitine [cytoplasm] + O-acetylcarnitine [peroxisome] → (R)-carnitine [peroxisome] + O-acetylcarnitine [cytoplasm] | several | - | - | -
O-acetylcarnintine transport into mitochondria | O-acetylcarnitine [cytoplasm] → O-acetylcarnitine [mitochondrion] | several | - | - | -
ADP transport | ADP [cytoplasm] → ADP [nucleus] | several | - | - | -
ADP transport (reversible) | ADP [nucleus] → ADP [cytoplasm] | several | - | - | -
ADP transport | ADP [cytoplasm] → ADP [endoplasmic reticulum] | several | - | - | -
ADP transport (reversible) | ADP [endoplasmic reticulum] → ADP [cytoplasm] | several | - | - | -
AMP transport | AMP [nucleus] → AMP [cytoplasm] | several | - | - | -
AMP transport (reversible) | AMP [cytoplasm] → AMP [nucleus] | several | - | - | -
ATP diffusion | ATP [cytoplasm] → ATP [nucleus] | several | - | - | -
ATP diffusion (reversible) | ATP [nucleus] → ATP [cytoplasm] | several | - | - | -
ATP transport | ATP [cytoplasm] → ATP [endoplasmic reticulum] | several | - | - | -
ATP transport (reversible) | ATP [endoplasmic reticulum] → ATP [cytoplasm] | several | - | - | -
CO2 transport | carbon dioxide [cytoplasm] → carbon dioxide [endoplasmic reticulum] | several | - | - | -
CO2 transport (reversible) | carbon dioxide [endoplasmic reticulum] → carbon dioxide [cytoplasm] | several | - | - | -
CO2 transport | carbon dioxide [nucleus] → carbon dioxide [cytoplasm] | several | - | - | -
CO2 transport (reversible) | carbon dioxide [cytoplasm] → carbon dioxide [nucleus] | several | - | - | -
CO2 transport | carbon dioxide [cytoplasm] → carbon dioxide [peroxisome] | several | - | - | -
CO2 transport (reversible) | carbon dioxide [peroxisome] → carbon dioxide [cytoplasm] | several | - | - | -
CO2 transport | carbon dioxide [cytoplasm] → carbon dioxide [mitochondrion] | several | - | - | -
CO2 transport (reversible) | carbon dioxide [mitochondrion] → carbon dioxide [cytoplasm] | several | - | - | -
CO2 transport | carbon dioxide [cytoplasm] → carbon dioxide [extracellular] | several | - | - | -
CO2 transport (reversible) | carbon dioxide [extracellular] → carbon dioxide [cytoplasm] | several | - | - | -
coenzyme A transport | coenzyme A [cytoplasm] → coenzyme A [endoplasmic reticulum] | several | - | - | -
coenzyme A transport (reversible) | coenzyme A [endoplasmic reticulum] → coenzyme A [cytoplasm] | several | - | - | -
coenzyme A transport | coenzyme A [cytoplasm] → coenzyme A [nucleus] | several | - | - | -
coenzyme A transport (reversible) | coenzyme A [nucleus] → coenzyme A [cytoplasm] | several | - | - | -
coenzyme A transport | coenzyme A [peroxisome] → coenzyme A [cytoplasm] | several | - | - | -
coenzyme A transport (reversible) | coenzyme A [cytoplasm] → coenzyme A [peroxisome] | several | - | - | -
deoxycytidine transport | deoxycytidine [extracellular] → deoxycytidine [cytoplasm] | several | - | - | -
deoxyuridine transport | 2'-deoxyuridine [extracellular] → 2'-deoxyuridine [cytoplasm] | several | - | - | -
diphosphate transport | diphosphate [cytoplasm] → diphosphate [peroxisome] | several | - | - | -
diphosphate transport (reversible) | diphosphate [peroxisome] → diphosphate [cytoplasm] | several | - | - | -
formate transport | formate [mitochondrion] → formate [cytoplasm] | several | - | - | -
formate transport (reversible) | formate [cytoplasm] → formate [extracellular] | several | - | - | -
formate transport | formate [extracellular] → formate [cytoplasm] | several | - | - | -
GDP transport | GDP [Golgi] → GDP [cytoplasm] | several | - | - | -
GDP transport (reversible) | GDP [cytoplasm] → GDP [Golgi] | several | - | - | -
GDP transport | GDP [cytoplasm] → GDP [nucleus] | several | - | - | -
GDP transport (reversible) | GDP [nucleus] → GDP [cytoplasm] | several | - | - | -
guanosine transport | guanosine [extracellular] → guanosine [cytoplasm] | several | - | - | -
guanosine transport | guanosine [cytoplasm] → guanosine [mitochondrion] | several | - | - | -
H+ diffusion | H+ [extracellular] → H+ [cytoplasm] | several | - | - | -
H+ diffusion | H+ [cytoplasm] → H+ [endoplasmic reticulum] | several | - | - | -
H+ diffusion (reversible) | H+ [endoplasmic reticulum] → H+ [cytoplasm] | several | - | - | -
H+ diffusion | H+ [cytoplasm] → H+ [Golgi] | several | - | - | -
H+ diffusion (reversible) | H+ [Golgi] → H+ [cytoplasm] | several | - | - | -
H+ diffusion | H+ [cytoplasm] → H+ [lipid particle] | several | - | - | -
H+ diffusion (reversible) | H+ [lipid particle] → H+ [cytoplasm] | several | - | - | -
H+ diffusion | H+ [cytoplasm] → H+ [nucleus] | several | - | - | -
H+ diffusion (reversible) | H+ [nucleus] → H+ [cytoplasm] | several | - | - | -
H+ diffusion | H+ [cytoplasm] → H+ [peroxisome] | several | - | - | -
H+ diffusion (reversible) | H+ [peroxisome] → H+ [cytoplasm] | several | - | - | -
H+ diffusion | H+ [cytoplasm] → H+ [vacuole] | several | - | - | -
H+ diffusion (reversible) | H+ [vacuole] → H+ [cytoplasm] | several | - | - | -
hydrogen peroxide transport | hydrogen peroxide [cytoplasm] → hydrogen peroxide [nucleus] | several | - | - | -
hydrogen peroxide transport (reversible) | hydrogen peroxide [nucleus] → hydrogen peroxide [cytoplasm] | several | - | - | -
inosine transport | inosine [extracellular] → inosine [cytoplasm] | several | - | - | -
L-alanine transport | L-alanine [mitochondrion] → L-alanine [cytoplasm] | several | - | - | -
L-alanine transport (reversible) | 1.92832 prot_Q6CF79 [cytoplasm] + H+ [cytoplasm] + L-alanine [cytoplasm] → H+ [extracellular] + L-alanine [extracellular] | several | - | YALI0B09537g | 7495881, 9489675
L-alanine transport | 1.92832 prot_Q6CF79 [cytoplasm] + H+ [extracellular] + L-alanine [extracellular] → H+ [cytoplasm] + L-alanine [cytoplasm] | several | - | YALI0B09537g | 7495881, 9489675
L-alanine transport (reversible) | 7.76264 prot_Q6C122 [cytoplasm] + H+ [cytoplasm] + L-alanine [cytoplasm] → H+ [extracellular] + L-alanine [extracellular] | several | - | YALI0F19866g | 7495881, 9489675
L-alanine transport | 7.76264 prot_Q6C122 [cytoplasm] + H+ [extracellular] + L-alanine [extracellular] → H+ [cytoplasm] + L-alanine [cytoplasm] | several | - | YALI0F19866g | 7495881, 9489675
L-alanine transport (reversible) | 0.654312 prot_Q6CED5 [cytoplasm] + H+ [cytoplasm] + L-alanine [cytoplasm] → H+ [extracellular] + L-alanine [extracellular] | several | - | YALI0B16522g | 7495881, 9489675
L-alanine transport | 0.654312 prot_Q6CED5 [cytoplasm] + H+ [extracellular] + L-alanine [extracellular] → H+ [cytoplasm] + L-alanine [cytoplasm] | several | - | YALI0B16522g | 7495881, 9489675
L-alanine transport (reversible) | 4.37907 prot_Q6CE13 [cytoplasm] + H+ [cytoplasm] + L-alanine [cytoplasm] → H+ [extracellular] + L-alanine [extracellular] | several | - | YALI0B19492g | 7495881, 9489675
L-alanine transport | 4.37907 prot_Q6CE13 [cytoplasm] + H+ [extracellular] + L-alanine [extracellular] → H+ [cytoplasm] + L-alanine [cytoplasm] | several | - | YALI0B19492g | 7495881, 9489675
L-alanine transport (reversible) | 12.2702 prot_Q6CE01 [cytoplasm] + H+ [cytoplasm] + L-alanine [cytoplasm] → H+ [extracellular] + L-alanine [extracellular] | several | - | YALI0B19800g | 7495881, 9489675
L-alanine transport | 12.2702 prot_Q6CE01 [cytoplasm] + H+ [extracellular] + L-alanine [extracellular] → H+ [cytoplasm] + L-alanine [cytoplasm] | several | - | YALI0B19800g | 7495881, 9489675
L-alanine transport (reversible) | 1.79601 prot_Q6CDH6 [cytoplasm] + H+ [cytoplasm] + L-alanine [cytoplasm] → H+ [extracellular] + L-alanine [extracellular] | several | - | YALI0C00451g | 7495881, 9489675
L-alanine transport | 1.79601 prot_Q6CDH6 [cytoplasm] + H+ [extracellular] + L-alanine [extracellular] → H+ [cytoplasm] + L-alanine [cytoplasm] | several | - | YALI0C00451g | 7495881, 9489675
L-alanine transport (reversible) | 2.15021 prot_Q6CCF3 [cytoplasm] + H+ [cytoplasm] + L-alanine [cytoplasm] → H+ [extracellular] + L-alanine [extracellular] | several | - | YALI0C09889g | 7495881, 9489675
L-alanine transport | 2.15021 prot_Q6CCF3 [cytoplasm] + H+ [extracellular] + L-alanine [extracellular] → H+ [cytoplasm] + L-alanine [cytoplasm] | several | - | YALI0C09889g | 7495881, 9489675
L-alanine transport (reversible) | 0.456174 prot_Q6CBM6 [cytoplasm] + H+ [cytoplasm] + L-alanine [cytoplasm] → H+ [extracellular] + L-alanine [extracellular] | several | - | YALI0C17237g | 7495881, 9489675
L-alanine transport | 0.456174 prot_Q6CBM6 [cytoplasm] + H+ [extracellular] + L-alanine [extracellular] → H+ [cytoplasm] + L-alanine [cytoplasm] | several | - | YALI0C17237g | 7495881, 9489675
L-alanine transport (reversible) | 0.612606 prot_Q6C902 [cytoplasm] + H+ [cytoplasm] + L-alanine [cytoplasm] → H+ [extracellular] + L-alanine [extracellular] | several | - | YALI0D15422g | 7495881, 9489675
L-alanine transport | 0.612606 prot_Q6C902 [cytoplasm] + H+ [extracellular] + L-alanine [extracellular] → H+ [cytoplasm] + L-alanine [cytoplasm] | several | - | YALI0D15422g | 7495881, 9489675
L-alanine transport (reversible) | 0.65394 prot_Q6C6E2 [cytoplasm] + H+ [cytoplasm] + L-alanine [cytoplasm] → H+ [extracellular] + L-alanine [extracellular] | several | - | YALI0E10219g | 7495881, 9489675
L-alanine transport | 0.65394 prot_Q6C6E2 [cytoplasm] + H+ [extracellular] + L-alanine [extracellular] → H+ [cytoplasm] + L-alanine [cytoplasm] | several | - | YALI0E10219g | 7495881, 9489675
L-carnitine transport | (R)-carnitine [mitochondrion] → (R)-carnitine [cytoplasm] | several | - | - | -
L-isoleucine transport | L-isoleucine [mitochondrion] → L-isoleucine [cytoplasm] | several | - | - | -
L-isoleucine transport | 50.0595 prot_Q6BZX9 [cytoplasm] + H+ [vacuole] + L-isoleucine [cytoplasm] → H+ [cytoplasm] + L-isoleucine [vacuole] | several | - | YALI0F30063g | 11274162
L-isoleucine transport (reversible) | 4.97592 prot_Q6CED5 [cytoplasm] + H+ [cytoplasm] + L-isoleucine [cytoplasm] → H+ [extracellular] + L-isoleucine [extracellular] | several | - | YALI0B16522g | -
L-isoleucine transport | 4.97592 prot_Q6CED5 [cytoplasm] + H+ [extracellular] + L-isoleucine [extracellular] → H+ [cytoplasm] + L-isoleucine [cytoplasm] | several | - | YALI0B16522g | -
L-isoleucine transport (reversible) | 44.3007 prot_Q6CE13 [cytoplasm] + H+ [cytoplasm] + L-isoleucine [cytoplasm] → H+ [extracellular] + L-isoleucine [extracellular] | several | - | YALI0B19492g | -
L-isoleucine transport | 44.3007 prot_Q6CE13 [cytoplasm] + H+ [extracellular] + L-isoleucine [extracellular] → H+ [cytoplasm] + L-isoleucine [cytoplasm] | several | - | YALI0B19492g | -
L-isoleucine transport (reversible) | 25.6957 prot_Q6CE01 [cytoplasm] + H+ [cytoplasm] + L-isoleucine [cytoplasm] → H+ [extracellular] + L-isoleucine [extracellular] | several | - | YALI0B19800g | -
L-isoleucine transport | 25.6957 prot_Q6CE01 [cytoplasm] + H+ [extracellular] + L-isoleucine [extracellular] → H+ [cytoplasm] + L-isoleucine [cytoplasm] | several | - | YALI0B19800g | -
L-isoleucine transport (reversible) | 4.44329 prot_Q6CCF3 [cytoplasm] + H+ [cytoplasm] + L-isoleucine [cytoplasm] → H+ [extracellular] + L-isoleucine [extracellular] | several | - | YALI0C09889g | -
L-isoleucine transport | 4.44329 prot_Q6CCF3 [cytoplasm] + H+ [extracellular] + L-isoleucine [extracellular] → H+ [cytoplasm] + L-isoleucine [cytoplasm] | several | - | YALI0C09889g | -
L-isoleucine transport (reversible) | 5.14004 prot_Q6CBM6 [cytoplasm] + H+ [cytoplasm] + L-isoleucine [cytoplasm] → H+ [extracellular] + L-isoleucine [extracellular] | several | - | YALI0C17237g | -
L-isoleucine transport | 5.14004 prot_Q6CBM6 [cytoplasm] + H+ [extracellular] + L-isoleucine [extracellular] → H+ [cytoplasm] + L-isoleucine [cytoplasm] | several | - | YALI0C17237g | -
L-isoleucine transport (reversible) | 3.9344 prot_Q6C6E2 [cytoplasm] + H+ [cytoplasm] + L-isoleucine [cytoplasm] → H+ [extracellular] + L-isoleucine [extracellular] | several | - | YALI0E10219g | -
L-isoleucine transport | 3.9344 prot_Q6C6E2 [cytoplasm] + H+ [extracellular] + L-isoleucine [extracellular] → H+ [cytoplasm] + L-isoleucine [cytoplasm] | several | - | YALI0E10219g | -
L-isoleucine transport (reversible) | 7.49891 prot_Q6C122 [cytoplasm] + H+ [cytoplasm] + L-isoleucine [cytoplasm] → H+ [extracellular] + L-isoleucine [extracellular] | several | - | YALI0F19866g | -
L-isoleucine transport | 7.49891 prot_Q6C122 [cytoplasm] + H+ [extracellular] + L-isoleucine [extracellular] → H+ [cytoplasm] + L-isoleucine [cytoplasm] | several | - | YALI0F19866g | -
methionine transport | L-methionine [mitochondrion] → L-methionine [cytoplasm] | several | - | - | -
L-methionine transport (reversible) | 0.686607 prot_Q6CED5 [cytoplasm] + H+ [cytoplasm] + L-methionine [cytoplasm] → H+ [extracellular] + L-methionine [extracellular] | several | - | YALI0B16522g | -
L-methionine transport | 0.686607 prot_Q6CED5 [cytoplasm] + H+ [extracellular] + L-methionine [extracellular] → H+ [cytoplasm] + L-methionine [cytoplasm] | several | - | YALI0B16522g | -
L-methionine transport (reversible) | 4.24209 prot_Q6CE13 [cytoplasm] + H+ [cytoplasm] + L-methionine [cytoplasm] → H+ [extracellular] + L-methionine [extracellular] | several | - | YALI0B19492g | -
L-methionine transport | 4.24209 prot_Q6CE13 [cytoplasm] + H+ [extracellular] + L-methionine [extracellular] → H+ [cytoplasm] + L-methionine [cytoplasm] | several | - | YALI0B19492g | -
L-methionine transport (reversible) | 11.7052 prot_Q6CE01 [cytoplasm] + H+ [cytoplasm] + L-methionine [cytoplasm] → H+ [extracellular] + L-methionine [extracellular] | several | - | YALI0B19800g | -
L-methionine transport | 11.7052 prot_Q6CE01 [cytoplasm] + H+ [extracellular] + L-methionine [extracellular] → H+ [cytoplasm] + L-methionine [cytoplasm] | several | - | YALI0B19800g | -
L-methionine transport (reversible) | 1.78323 prot_Q6CCF3 [cytoplasm] + H+ [cytoplasm] + L-methionine [cytoplasm] → H+ [extracellular] + L-methionine [extracellular] | several | - | YALI0C09889g | -
L-methionine transport | 1.78323 prot_Q6CCF3 [cytoplasm] + H+ [extracellular] + L-methionine [extracellular] → H+ [cytoplasm] + L-methionine [cytoplasm] | several | - | YALI0C09889g | -
L-methionine transport (reversible) | 0.449316 prot_Q6CBM6 [cytoplasm] + H+ [cytoplasm] + L-methionine [cytoplasm] → H+ [extracellular] + L-methionine [extracellular] | several | - | YALI0C17237g | -
L-methionine transport | 0.449316 prot_Q6CBM6 [cytoplasm] + H+ [extracellular] + L-methionine [extracellular] → H+ [cytoplasm] + L-methionine [cytoplasm] | several | - | YALI0C17237g | -
L-methionine transport (reversible) | 0.674046 prot_Q6C6E2 [cytoplasm] + H+ [cytoplasm] + L-methionine [cytoplasm] → H+ [extracellular] + L-methionine [extracellular] | several | - | YALI0E10219g | -
L-methionine transport | 0.674046 prot_Q6C6E2 [cytoplasm] + H+ [extracellular] + L-methionine [extracellular] → H+ [cytoplasm] + L-methionine [cytoplasm] | several | - | YALI0E10219g | -
L-methionine transport (reversible) | 4.51561 prot_Q6C122 [cytoplasm] + H+ [cytoplasm] + L-methionine [cytoplasm] → H+ [extracellular] + L-methionine [extracellular] | several | - | YALI0F19866g | -
L-methionine transport | 4.51561 prot_Q6C122 [cytoplasm] + H+ [extracellular] + L-methionine [extracellular] → H+ [cytoplasm] + L-methionine [cytoplasm] | several | - | YALI0F19866g | -
L-methionine transport (reversible) | 0.750811 prot_Q6C0C9 [cytoplasm] + H+ [cytoplasm] + L-methionine [cytoplasm] → H+ [extracellular] + L-methionine [extracellular] | several | - | YALI0F25795g | -
L-methionine transport | 0.750811 prot_Q6C0C9 [cytoplasm] + H+ [extracellular] + L-methionine [extracellular] → H+ [cytoplasm] + L-methionine [cytoplasm] | several | - | YALI0F25795g | -
NADPH transport | NADPH [cytoplasm] → NADPH [endoplasmic reticulum] | several | - | - | -
NADPH transport (reversible) | NADPH [endoplasmic reticulum] → NADPH [cytoplasm] | several | - | - | -
NH3 transport | ammonium [cytoplasm] → ammonium [mitochondrion] | several | - | - | -
NH3 transport (reversible) | ammonium [mitochondrion] → ammonium [cytoplasm] | several | - | - | -
NMN transport | NMN [extracellular] → NMN [cytoplasm] | several | - | - | -
NMN transport | NMN [cytoplasm] → NMN [nucleus] | several | - | - | -
NMN transport (reversible) | NMN [nucleus] → NMN [cytoplasm] | several | - | - | -
NMN transport | NMN [cytoplasm] → NMN [peroxisome] | several | - | - | -
NMN transport (reversible) | NMN [peroxisome] → NMN [cytoplasm] | several | - | - | -
O2 transport | oxygen [cytoplasm] → oxygen [endoplasmic reticulum] | several | - | - | -
O2 transport (reversible) | oxygen [endoplasmic reticulum] → oxygen [cytoplasm] | several | - | - | -
O2 transport | oxygen [cytoplasm] → oxygen [mitochondrion] | several | - | - | -
O2 transport (reversible) | oxygen [mitochondrion] → oxygen [cytoplasm] | several | - | - | -
O2 transport | oxygen [extracellular] → oxygen [cytoplasm] | several | - | - | -
O2 transport (reversible) | oxygen [cytoplasm] → oxygen [extracellular] | several | - | - | -
O2 transport | oxygen [cytoplasm] → oxygen [peroxisome] | several | - | - | -
O2 transport (reversible) | oxygen [peroxisome] → oxygen [cytoplasm] | several | - | - | -
phosphate transport | phosphate [cytoplasm] → phosphate [vacuole] | several | - | - | -
phosphate transport (reversible) | phosphate [vacuole] → phosphate [cytoplasm] | several | - | - | -
pyrophosphate transport | diphosphate [cytoplasm] → diphosphate [mitochondrion] | several | - | - | -
pyrophosphate transport (reversible) | diphosphate [mitochondrion] → diphosphate [cytoplasm] | several | - | - | -
riboflavin transport | riboflavin [extracellular] → riboflavin [cytoplasm] | several | - | - | -
riboflavin transport | riboflavin [cytoplasm] → riboflavin [mitochondrion] | several | - | - | -
ribose transporter | D-ribose [extracellular] → D-ribose [cytoplasm] | several | - | - | -
thymidine transport | thymidine [extracellular] → thymidine [cytoplasm] | several | - | - | -
water diffusion | H2O [cytoplasm] → H2O [endoplasmic reticulum] | several | - | - | -
water diffusion (reversible) | H2O [endoplasmic reticulum] → H2O [cytoplasm] | several | - | - | -
water diffusion | H2O [cytoplasm] → H2O [Golgi] | several | - | - | -
water diffusion (reversible) | H2O [Golgi] → H2O [cytoplasm] | several | - | - | -
water diffusion | H2O [cytoplasm] → H2O [mitochondrion] | several | - | - | -
water diffusion (reversible) | H2O [mitochondrion] → H2O [cytoplasm] | several | - | - | -
water diffusion | H2O [cytoplasm] → H2O [nucleus] | several | - | - | -
water diffusion (reversible) | H2O [nucleus] → H2O [cytoplasm] | several | - | - | -
water diffusion | H2O [cytoplasm] → H2O [peroxisome] | several | - | - | -
water diffusion (reversible) | H2O [peroxisome] → H2O [cytoplasm] | several | - | - | -
water diffusion | H2O [cytoplasm] → H2O [vacuole] | several | - | - | -
water diffusion (reversible) | H2O [vacuole] → H2O [cytoplasm] | several | - | - | -
xanthosine transport | xanthosine [extracellular] → xanthosine [cytoplasm] | several | - | - | -
coenzyme A transport | coenzyme A [cytoplasm] → coenzyme A [lipid particle] | several | - | - | 22672422
coenzyme A transport (reversible) | coenzyme A [lipid particle] → coenzyme A [cytoplasm] | several | - | - | 22672422
H+ transport, cytoplasm-ER membrane | H+ [cytoplasm] → H+ [endoplasmic reticulum membrane] | several | - | - | -
H+ transport, cytoplasm-ER membrane (reversible) | H+ [endoplasmic reticulum membrane] → H+ [cytoplasm] | several | - | - | -
H2O transport, cytoplasm-ER membrane | H2O [cytoplasm] → H2O [endoplasmic reticulum membrane] | several | - | - | -
H2O transport, cytoplasm-ER membrane (reversible) | H2O [endoplasmic reticulum membrane] → H2O [cytoplasm] | several | - | - | -
CO2 transport, cytoplasm-ER membrane | carbon dioxide [cytoplasm] → carbon dioxide [endoplasmic reticulum membrane] | several | - | - | -
CO2 transport, cytoplasm-ER membrane (reversible) | carbon dioxide [endoplasmic reticulum membrane] → carbon dioxide [cytoplasm] | several | - | - | -
coenzyme A transport, cytoplasm-ER membrane | coenzyme A [cytoplasm] → coenzyme A [endoplasmic reticulum membrane] | several | - | - | -
coenzyme A transport, cytoplasm-ER membrane (reversible) | coenzyme A [endoplasmic reticulum membrane] → coenzyme A [cytoplasm] | several | - | - | -
NADPH transport, cytoplasm-ER membrane | NADPH [cytoplasm] → NADPH [endoplasmic reticulum membrane] | several | - | - | -
NADPH transport, cytoplasm-ER membrane (reversible) | NADPH [endoplasmic reticulum membrane] → NADPH [cytoplasm] | several | - | - | -
O2 transport, cytoplasm-ER membrane | oxygen [cytoplasm] → oxygen [endoplasmic reticulum membrane] | several | - | - | -
O2 transport, cytoplasm-ER membrane (reversible) | oxygen [endoplasmic reticulum membrane] → oxygen [cytoplasm] | several | - | - | -
NADH transport, cytoplasm-ER membrane | NADH [cytoplasm] → NADH [endoplasmic reticulum membrane] | several | - | - | -
NADH transport, cytoplasm-ER membrane (reversible) | NADH [endoplasmic reticulum membrane] → NADH [cytoplasm] | several | - | - | -
NAD transport, cytoplasm-ER membrane | NAD [cytoplasm] → NAD [endoplasmic reticulum membrane] | several | - | - | -
NAD transport, cytoplasm-ER membrane (reversible) | NAD [endoplasmic reticulum membrane] → NAD [cytoplasm] | several | - | - | -
diphosphate transport, cytoplasm-ER membrane | diphosphate [cytoplasm] → diphosphate [endoplasmic reticulum membrane] | several | - | - | -
diphosphate transport, cytoplasm-ER membrane (reversible) | diphosphate [endoplasmic reticulum membrane] → diphosphate [cytoplasm] | several | - | - | -
phosphate transport, cytoplasm-ER membrane | phosphate [cytoplasm] → phosphate [endoplasmic reticulum membrane] | several | - | - | -
phosphate transport, cytoplasm-ER membrane (reversible) | phosphate [endoplasmic reticulum membrane] → phosphate [cytoplasm] | several | - | - | -
CMP transport, cytoplasm-ER membrane | CMP [cytoplasm] → CMP [endoplasmic reticulum membrane] | several | - | - | -
CMP transport, cytoplasm-ER membrane (reversible) | CMP [endoplasmic reticulum membrane] → CMP [cytoplasm] | several | - | - | -
ATP transport, cytoplasm-ER membrane | ATP [cytoplasm] → ATP [endoplasmic reticulum membrane] | several | - | - | -
ATP transport, cytoplasm-ER membrane (reversible) | ATP [endoplasmic reticulum membrane] → ATP [cytoplasm] | several | - | - | -
AMP transport, cytoplasm-ER membrane | AMP [cytoplasm] → AMP [endoplasmic reticulum membrane] | several | - | - | -
AMP transport, cytoplasm-ER membrane (reversible) | AMP [endoplasmic reticulum membrane] → AMP [cytoplasm] | several | - | - | -
NADPH transport, cytoplasm-lipid particle | NADPH [cytoplasm] → NADPH [lipid particle] | several | - | - | -
NADPH transport, cytoplasm-lipid particle (reversible) | NADPH [lipid particle] → NADPH [cytoplasm] | several | - | - | -
ATP transport, cytoplasm-lipid particle | ATP [cytoplasm] → ATP [lipid particle] | several | - | - | -
ATP transport, cytoplasm-lipid particle (reversible) | ATP [lipid particle] → ATP [cytoplasm] | several | - | - | -
AMP transport, cytoplasm-lipid particle | AMP [cytoplasm] → AMP [lipid particle] | several | - | - | -
AMP transport, cytoplasm-lipid particle (reversible) | AMP [lipid particle] → AMP [cytoplasm] | several | - | - | -
diphosphate transport, cytoplasm-lipid particle | diphosphate [cytoplasm] → diphosphate [lipid particle] | several | - | - | -
diphosphate transport, cytoplasm-lipid particle (reversible) | diphosphate [lipid particle] → diphosphate [cytoplasm] | several | - | - | -
H2O transport, cytoplasm-lipid particle | H2O [cytoplasm] → H2O [lipid particle] | several | - | - | -
H2O transport, cytoplasm-lipid particle (reversible) | H2O [lipid particle] → H2O [cytoplasm] | several | - | - | -
ATP transport, cytoplasm-cell envelope | ATP [cytoplasm] → ATP [cell envelope] | several | - | - | -
ATP transport, cytoplasm-cell envelope (reversible) | ATP [cell envelope] → ATP [cytoplasm] | several | - | - | -
ADP transport, cytoplasm-cell envelope | ADP [cytoplasm] → ADP [cell envelope] | several | - | - | -
ADP transport, cytoplasm-cell envelope (reversible) | ADP [cell envelope] → ADP [cytoplasm] | several | - | - | -
H+ transport, cytoplasm-cell envelope | H+ [cytoplasm] → H+ [cell envelope] | several | - | - | -
H+ transport, cytoplasm-cell envelope (reversible) | H+ [cell envelope] → H+ [cytoplasm] | several | - | - | -
H2O transport, cytoplasm-cell envelope | H2O [cytoplasm] → H2O [cell envelope] | several | - | - | -
H2O transport, cytoplasm-cell envelope (reversible) | H2O [cell envelope] → H2O [cytoplasm] | several | - | - | -
phosphate transport, cytoplasm-cell envelope | phosphate [cytoplasm] → phosphate [cell envelope] | several | - | - | -
phosphate transport, cytoplasm-cell envelope (reversible) | phosphate [cell envelope] → phosphate [cytoplasm] | several | - | - | -
H2O transport, cytoplasm-vacuolar membrane | H2O [cytoplasm] → H2O [vacuolar membrane] | several | - | - | -
H2O transport, cytoplasm-vacuolar membrane (reversible) | H2O [vacuolar membrane] → H2O [cytoplasm] | several | - | - | -
phosphate transport, cytoplasm-vacuolar membrane | phosphate [cytoplasm] → phosphate [vacuolar membrane] | several | - | - | -
phosphate transport, cytoplasm-vacuolar membrane (reversible) | phosphate [vacuolar membrane] → phosphate [cytoplasm] | several | - | - | -
H+ transport, cytoplasm-vacuolar membrane | H+ [cytoplasm] → H+ [vacuolar membrane] | several | - | - | -
H+ transport, cytoplasm-vacuolar membrane (reversible) | H+ [vacuolar membrane] → H+ [cytoplasm] | several | - | - | -
ATP transport, cytoplasm-vacuolar membrane | ATP [cytoplasm] → ATP [vacuolar membrane] | several | - | - | -
ATP transport, cytoplasm-vacuolar membrane (reversible) | ATP [vacuolar membrane] → ATP [cytoplasm] | several | - | - | -
ADP transport, cytoplasm-vacuolar membrane | ADP [cytoplasm] → ADP [vacuolar membrane] | several | - | - | -
ADP transport, cytoplasm-vacuolar membrane (reversible) | ADP [vacuolar membrane] → ADP [cytoplasm] | several | - | - | -
carbon dioxide transport, cytoplasm-vacuolar membrane | carbon dioxide [cytoplasm] → carbon dioxide [vacuolar membrane] | several | - | - | -
carbon dioxide transport, cytoplasm-vacuolar membrane (reversible) | carbon dioxide [vacuolar membrane] → carbon dioxide [cytoplasm] | several | - | - | -
H2O transport, cytoplasm-Golgi membrane | H2O [cytoplasm] → H2O [Golgi membrane] | several | - | - | -
H2O transport, cytoplasm-Golgi membrane (reversible) | H2O [Golgi membrane] → H2O [cytoplasm] | several | - | - | -
phosphate transport, cytoplasm-Golgi membrane | phosphate [cytoplasm] → phosphate [Golgi membrane] | several | - | - | -
phosphate transport, cytoplasm-Golgi membrane (reversible) | phosphate [Golgi membrane] → phosphate [cytoplasm] | several | - | - | -
H+ transport, cytoplasm-Golgi membrane | H+ [cytoplasm] → H+ [Golgi membrane] | several | - | - | -
H+ transport, cytoplasm-Golgi membrane (reversible) | H+ [Golgi membrane] → H+ [cytoplasm] | several | - | - | -
carbon dioxide transport, cytoplasm-Golgi membrane | carbon dioxide [cytoplasm] → carbon dioxide [Golgi membrane] | several | - | - | -
carbon dioxide transport, cytoplasm-Golgi membrane (reversible) | carbon dioxide [Golgi membrane] → carbon dioxide [cytoplasm] | several | - | - | -
ATP transport, cytoplasm-Golgi membrane | ATP [cytoplasm] → ATP [Golgi membrane] | several | - | - | -
ATP transport, cytoplasm-Golgi membrane (reversible) | ATP [Golgi membrane] → ATP [cytoplasm] | several | - | - | -
ADP transport, cytoplasm-Golgi membrane | ADP [cytoplasm] → ADP [Golgi membrane] | several | - | - | -
ADP transport, cytoplasm-Golgi membrane (reversible) | ADP [Golgi membrane] → ADP [cytoplasm] | several | - | - | -
H2O transport, cytoplasm-mitochondrial membrane | H2O [cytoplasm] → H2O [mitochondrial membrane] | several | - | - | -
H2O transport, cytoplasm-mitochondrial membrane (reversible) | H2O [mitochondrial membrane] → H2O [cytoplasm] | several | - | - | -
carbon dioxide transport, cytoplasm-mitochondrial membrane | carbon dioxide [cytoplasm] → carbon dioxide [mitochondrial membrane] | several | - | - | -
carbon dioxide transport, cytoplasm-mitochondrial membrane (reversible) | carbon dioxide [mitochondrial membrane] → carbon dioxide [cytoplasm] | several | - | - | -
coenzyme A transport, mitochondrial membrane-cytoplasm | coenzyme A [mitochondrial membrane] → coenzyme A [cytoplasm] | several | - | - | -
coenzyme A transport, mitochondrial membrane-cytoplasm (reversible) | coenzyme A [cytoplasm] → coenzyme A [mitochondrial membrane] | several | - | - | -
phosphate transport, ER-ER membrane | phosphate [endoplasmic reticulum] → phosphate [endoplasmic reticulum membrane] | several | - | - | -
H+ transport, mitochondrion-mitochondrial membrane | H+ [mitochondrion] → H+ [mitochondrial membrane] | several | - | - | -
H+ transport, mitochondrion-mitochondrial membrane (reversible) | H+ [mitochondrial membrane] → H+ [mitochondrion] | several | - | - | -
CMP transport, mitochondrion-mitochondrial membrane | CMP [mitochondrion] → CMP [mitochondrial membrane] | several | - | - | -
CMP transport, mitochondrion-mitochondrial membrane (reversible) | CMP [mitochondrial membrane] → CMP [mitochondrion] | several | - | - | -
phosphate transport, mitochondrion-mitochondrial membrane | phosphate [mitochondrion] → phosphate [mitochondrial membrane] | several | - | - | -
phosphate transport, mitochondrion-mitochondrial membrane (reversible) | phosphate [mitochondrial membrane] → phosphate [mitochondrion] | several | - | - | -
diphosphate transport, mitochondrion-mitochondrial membrane | diphosphate [mitochondrion] → diphosphate [mitochondrial membrane] | several | - | - | -
diphosphate transport, mitochondrion-mitochondrial membrane (reversible) | diphosphate [mitochondrial membrane] → diphosphate [mitochondrion] | several | - | - | -
usage_prot_B5FVA8 | prot_pool → prot_B5FVA8 | cytoplasm | - | YALI0B01771g | -
usage_prot_B5FVG3 | prot_pool → prot_B5FVG3 | cytoplasm | - | YALI0E32164g | -
usage_prot_B5FVG6 | prot_pool → prot_B5FVG6 | cytoplasm | - | YALI0E32736g | -
usage_prot_B5FVH7 | prot_pool → prot_B5FVH7 | cytoplasm | - | YALI0E12628g | -
usage_prot_B5RSK7 | prot_pool → prot_B5RSK7 | cytoplasm | - | YALI0F04114g | -
usage_prot_F2Z5Z3 | prot_pool → prot_F2Z5Z3 | cytoplasm | - | YALI0A10659g | -
ADP/ATP transporter | 0.408958 prot_F2Z5Z3 [cytoplasm] + ADP [cytoplasm] + ATP [mitochondrion] → ADP [mitochondrion] + ATP [cytoplasm] | several | - | YALI0A10659g | 22672422, 7003152, 14998997
ADP/ATP transporter (reversible) | 0.408958 prot_F2Z5Z3 [cytoplasm] + ADP [mitochondrion] + ATP [cytoplasm] → ADP [cytoplasm] + ATP [mitochondrion] | several | - | YALI0A10659g | 22672422, 7003152, 14998997
usage_prot_F2Z5Z5 | prot_pool → prot_F2Z5Z5 | cytoplasm | - | YALI0B07667g | -
usage_prot_F2Z5Z7 | prot_pool → prot_F2Z5Z7 | cytoplasm | - | YALI0B09361g | -
usage_prot_F2Z623 | prot_pool → prot_F2Z623 | cytoplasm | - | YALI0B01848g | -
usage_prot_F2Z627 | prot_pool → prot_F2Z627 | cytoplasm | - | YALI0E27654g | -
usage_prot_F2Z630 | prot_pool → prot_F2Z630 | cytoplasm | - | YALI0C23859g | -
usage_prot_F2Z650 | prot_pool → prot_F2Z650 | cytoplasm | - | YALI0E01056g | -
usage_prot_F2Z672 | prot_pool → prot_F2Z672 | cytoplasm | - | YALI0B22308g | -
usage_prot_F2Z678 | prot_pool → prot_F2Z678 | cytoplasm | - | YALI0E17787g | -
usage_prot_F2Z685 | prot_pool → prot_F2Z685 | cytoplasm | - | YALI0A20350g | -
usage_prot_F2Z694 | prot_pool → prot_F2Z694 | cytoplasm | - | YALI0D08228g | -
ADP/ATP transporter | 0.0301994 prot_F2Z694 [cytoplasm] + ADP [cytoplasm] + ATP [mitochondrion] → ADP [mitochondrion] + ATP [cytoplasm] | several | - | YALI0D08228g | 22672422, 7003152, 14998997
ADP/ATP transporter (reversible) | 0.301994 prot_F2Z694 [cytoplasm] + ADP [mitochondrion] + ATP [cytoplasm] → ADP [cytoplasm] + ATP [mitochondrion] | several | - | YALI0D08228g | 22672422, 7003152, 14998997
usage_prot_F2Z695 | prot_pool → prot_F2Z695 | cytoplasm | - | YALI0F19712g | -
ADP/ATP transporter | 3.23665 prot_F2Z695 [cytoplasm] + ADP [cytoplasm] + ATP [mitochondrion] → ADP [mitochondrion] + ATP [cytoplasm] | several | - | YALI0F19712g | 22672422, 7003152, 14998997
ADP/ATP transporter (reversible) | 3.23665 prot_F2Z695 [cytoplasm] + ADP [mitochondrion] + ATP [cytoplasm] → ADP [cytoplasm] + ATP [mitochondrion] | several | - | YALI0F19712g | 22672422, 7003152, 14998997
usage_prot_F2Z697 | prot_pool → prot_F2Z697 | cytoplasm | - | YALI0C22616g | -
glutathione transport | 2.10921 prot_F2Z697 [cytoplasm] + glutathione [extracellular] → glutathione [cytoplasm] | several | - | YALI0C22616g | 10788431
reduced glutathione via ABC system | 1.9838 prot_Q6C4N2 [cytoplasm] + ATP [cytoplasm] + glutathione [cytoplasm] + H2O [cytoplasm] → ADP [cytoplasm] + glutathione [vacuole] + H+ [cytoplasm] + phosphate [cytoplasm] | several | - | YALI0E25069g | 9729482
glutathione transport (reversible) | 1.9838 prot_Q6C4N2 [cytoplasm] + glutathione [vacuole] → glutathione [cytoplasm] | several | - | YALI0E25069g | 10790694